One subsystem of AGORA2 Campylobacter jejuni subsp jejuni 1997 1, a genome-scale metabolic model of Campylobacter jejuni subsp jejuni 1997 1, version 2.01: 3 reactions and 3 genes.

1. 2-Isopentenyl-diphosphate:ATP delta2-isopentenyltransferase
   ATP + Dimethylallyl diphosphate + H+ ⇌ Isopentenyladenosine-5-triphosphate + Diphosphate  (cytosol)
   Genes: WP_002899669.1 or CJE16_RS02085

2. O-Acetyl-L-serine acetate-lyase (adding N6-substituted adenine)
   O-Acetyl-L-serine + trans-Zeatin ⇌ Acetate + H+ + Lupinate  (cytosol)
   Genes: WP_002867848.1

3. 2-Isopentenyl-diphosphate:ADP delta2-isopentenyltransferase
   ADP + Dimethylallyl diphosphate + H+ ⇌ Isopnetenyladenosine-5-diphosphate + Diphosphate  (cytosol)
   Genes: WP_002899669.1 or CJE16_RS02085

Genes: WP_002899669.1, CJE16_RS02085, WP_002867848.1

Subsystem: Zeatin biosynthesis